Reactions with no subsystem in Komagataella phaffii GS115 (part 99 of 128)
Subsystem of modelPP_SOD (edkerk/pcSecYeastSpecies), a genome-scale metabolic model of Komagataella phaffii GS115. It holds 18082 reactions and 849 genes.

15750. r_PAS_chr3_0072_peptide_translation
   1202 H2O + 601 ATP + 601 GTP + 13 L-Tyrosyl-tRNA(Tyr) + 18 L-Alanyl-tRNA(Ala) + 13 L-Arginyl-tRNA(Arg) + 13 L-Asparaginyl-tRNA(Asn) + 4 L-Cysteinyl-tRNA(Cys) + 8 L-Glutaminyl-tRNA(Gln) + 14 Glycyl-tRNA(Gly) + 6 L-Histidyl-tRNA(His) + 14 L-Isoleucyl-tRNA(Ile) + 41 L-Leucyl-tRNA(Leu) + 16 L-Lysine-tRNA (Lys) + 5 L-Methionyl-tRNA (Met) + 17 L-Phenylalanyl-tRNA(Phe) + 10 L-Prolyl-tRNA(Pro) + 33 L-Seryl-tRNA(Ser) + 18 L-Threonyl-tRNA(Thr) + 5 L-Tryptophanyl-tRNA(Trp) + 27 L-Valyl-tRNA(Val) + 13 L-Aspartyl-tRNA(Asp) + 12 L-Glutamyl-tRNA(Glu) → 1202 H+ + 1202 Phosphate + 601 ADP + 601 GDP + 13 tRNA(Tyr) + 18 tRNA(Ala) + 13 tRNA(Arg) + 13 tRNA(Asn) + 4 tRNA(Cys) + 8 tRNA(Gln) + 14 tRNA(Gly) + 6 tRNA(His) + 14 tRNA(Ile) + 41 tRNA(Leu) + 16 tRNA(Lys) + 5 tRNA(Met) + 17 tRNA(Phe) + 10 tRNA(Pro) + 33 tRNA(Ser) + 18 tRNA(Thr) + 5 tRNA(Trp) + 27 tRNA(Val) + 13 tRNA(Asp) + 12 tRNA (Glu) + PAS_chr3_0072_peptide  (cytoplasm)

15751. r_PAS_chr3_0073_peptide_translation
   2962 H2O + 1481 ATP + 1481 GTP + 23 L-Tyrosyl-tRNA(Tyr) + 48 L-Alanyl-tRNA(Ala) + 51 L-Arginyl-tRNA(Arg) + 26 L-Asparaginyl-tRNA(Asn) + 7 L-Cysteinyl-tRNA(Cys) + 24 L-Glutaminyl-tRNA(Gln) + 41 Glycyl-tRNA(Gly) + 13 L-Histidyl-tRNA(His) + 51 L-Isoleucyl-tRNA(Ile) + 67 L-Leucyl-tRNA(Leu) + 53 L-Lysine-tRNA (Lys) + 13 L-Methionyl-tRNA (Met) + 39 L-Phenylalanyl-tRNA(Phe) + 30 L-Prolyl-tRNA(Pro) + 74 L-Seryl-tRNA(Ser) + 37 L-Threonyl-tRNA(Thr) + 5 L-Tryptophanyl-tRNA(Trp) + 44 L-Valyl-tRNA(Val) + 40 L-Aspartyl-tRNA(Asp) + 54 L-Glutamyl-tRNA(Glu) → 2962 H+ + 2962 Phosphate + 1481 ADP + 1481 GDP + 23 tRNA(Tyr) + 48 tRNA(Ala) + 51 tRNA(Arg) + 26 tRNA(Asn) + 7 tRNA(Cys) + 24 tRNA(Gln) + 41 tRNA(Gly) + 13 tRNA(His) + 51 tRNA(Ile) + 67 tRNA(Leu) + 53 tRNA(Lys) + 13 tRNA(Met) + 39 tRNA(Phe) + 30 tRNA(Pro) + 74 tRNA(Ser) + 37 tRNA(Thr) + 5 tRNA(Trp) + 44 tRNA(Val) + 40 tRNA(Asp) + 54 tRNA (Glu) + PAS_chr3_0073_peptide  (cytoplasm)

15752. r_PAS_chr3_0082_peptide_translation
   1750 H2O + 875 ATP + 875 GTP + 14 L-Tyrosyl-tRNA(Tyr) + 56 L-Alanyl-tRNA(Ala) + 12 L-Arginyl-tRNA(Arg) + 19 L-Asparaginyl-tRNA(Asn) + 11 L-Glutaminyl-tRNA(Gln) + 38 Glycyl-tRNA(Gly) + 7 L-Histidyl-tRNA(His) + 32 L-Isoleucyl-tRNA(Ile) + 37 L-Leucyl-tRNA(Leu) + 34 L-Lysine-tRNA (Lys) + 4 L-Methionyl-tRNA (Met) + 13 L-Phenylalanyl-tRNA(Phe) + 19 L-Prolyl-tRNA(Pro) + 29 L-Seryl-tRNA(Ser) + 21 L-Threonyl-tRNA(Thr) + 5 L-Tryptophanyl-tRNA(Trp) + 31 L-Valyl-tRNA(Val) + 29 L-Aspartyl-tRNA(Asp) + 26 L-Glutamyl-tRNA(Glu) → 1750 H+ + 1750 Phosphate + 875 ADP + 875 GDP + 14 tRNA(Tyr) + 56 tRNA(Ala) + 12 tRNA(Arg) + 19 tRNA(Asn) + 11 tRNA(Gln) + 38 tRNA(Gly) + 7 tRNA(His) + 32 tRNA(Ile) + 37 tRNA(Leu) + 34 tRNA(Lys) + 4 tRNA(Met) + 13 tRNA(Phe) + 19 tRNA(Pro) + 29 tRNA(Ser) + 21 tRNA(Thr) + 5 tRNA(Trp) + 31 tRNA(Val) + 29 tRNA(Asp) + 26 tRNA (Glu) + PAS_chr3_0082_peptide  (cytoplasm)

15753. r_PAS_chr3_0085_peptide_translation
   2258 H2O + 1129 ATP + 1129 GTP + 15 L-Tyrosyl-tRNA(Tyr) + 51 L-Alanyl-tRNA(Ala) + 22 L-Arginyl-tRNA(Arg) + 22 L-Asparaginyl-tRNA(Asn) + 5 L-Cysteinyl-tRNA(Cys) + 14 L-Glutaminyl-tRNA(Gln) + 42 Glycyl-tRNA(Gly) + 17 L-Histidyl-tRNA(His) + 43 L-Isoleucyl-tRNA(Ile) + 53 L-Leucyl-tRNA(Leu) + 38 L-Lysine-tRNA (Lys) + 18 L-Methionyl-tRNA (Met) + 18 L-Phenylalanyl-tRNA(Phe) + 25 L-Prolyl-tRNA(Pro) + 37 L-Seryl-tRNA(Ser) + 33 L-Threonyl-tRNA(Thr) + L-Tryptophanyl-tRNA(Trp) + 43 L-Valyl-tRNA(Val) + 25 L-Aspartyl-tRNA(Asp) + 42 L-Glutamyl-tRNA(Glu) → 2258 H+ + 2258 Phosphate + 1129 ADP + 1129 GDP + 15 tRNA(Tyr) + 51 tRNA(Ala) + 22 tRNA(Arg) + 22 tRNA(Asn) + 5 tRNA(Cys) + 14 tRNA(Gln) + 42 tRNA(Gly) + 17 tRNA(His) + 43 tRNA(Ile) + 53 tRNA(Leu) + 38 tRNA(Lys) + 18 tRNA(Met) + 18 tRNA(Phe) + 25 tRNA(Pro) + 37 tRNA(Ser) + 33 tRNA(Thr) + tRNA(Trp) + 43 tRNA(Val) + 25 tRNA(Asp) + 42 tRNA (Glu) + PAS_chr3_0085_peptide  (cytoplasm)

15754. r_PAS_chr3_0095_peptide_translation
   2430 H2O + 1215 ATP + 1215 GTP + 27 L-Tyrosyl-tRNA(Tyr) + 32 L-Alanyl-tRNA(Ala) + 18 L-Arginyl-tRNA(Arg) + 38 L-Asparaginyl-tRNA(Asn) + 6 L-Cysteinyl-tRNA(Cys) + 25 L-Glutaminyl-tRNA(Gln) + 41 Glycyl-tRNA(Gly) + 19 L-Histidyl-tRNA(His) + 48 L-Isoleucyl-tRNA(Ile) + 54 L-Leucyl-tRNA(Leu) + 29 L-Lysine-tRNA (Lys) + 18 L-Methionyl-tRNA (Met) + 28 L-Phenylalanyl-tRNA(Phe) + 25 L-Prolyl-tRNA(Pro) + 48 L-Seryl-tRNA(Ser) + 33 L-Threonyl-tRNA(Thr) + 5 L-Tryptophanyl-tRNA(Trp) + 45 L-Valyl-tRNA(Val) + 34 L-Aspartyl-tRNA(Asp) + 34 L-Glutamyl-tRNA(Glu) → 2430 H+ + 2430 Phosphate + 1215 ADP + 1215 GDP + 27 tRNA(Tyr) + 32 tRNA(Ala) + 18 tRNA(Arg) + 38 tRNA(Asn) + 6 tRNA(Cys) + 25 tRNA(Gln) + 41 tRNA(Gly) + 19 tRNA(His) + 48 tRNA(Ile) + 54 tRNA(Leu) + 29 tRNA(Lys) + 18 tRNA(Met) + 28 tRNA(Phe) + 25 tRNA(Pro) + 48 tRNA(Ser) + 33 tRNA(Thr) + 5 tRNA(Trp) + 45 tRNA(Val) + 34 tRNA(Asp) + 34 tRNA (Glu) + PAS_chr3_0095_peptide  (cytoplasm)

15755. r_PAS_chr3_0099_peptide_translation
   1550 H2O + 775 ATP + 775 GTP + 13 L-Tyrosyl-tRNA(Tyr) + 31 L-Alanyl-tRNA(Ala) + 16 L-Arginyl-tRNA(Arg) + 19 L-Asparaginyl-tRNA(Asn) + 13 L-Glutaminyl-tRNA(Gln) + 30 Glycyl-tRNA(Gly) + 4 L-Histidyl-tRNA(His) + 26 L-Isoleucyl-tRNA(Ile) + 47 L-Leucyl-tRNA(Leu) + 28 L-Lysine-tRNA (Lys) + 7 L-Methionyl-tRNA (Met) + 15 L-Phenylalanyl-tRNA(Phe) + 15 L-Prolyl-tRNA(Pro) + 38 L-Seryl-tRNA(Ser) + 26 L-Threonyl-tRNA(Thr) + 2 L-Tryptophanyl-tRNA(Trp) + 24 L-Valyl-tRNA(Val) + 14 L-Aspartyl-tRNA(Asp) + 19 L-Glutamyl-tRNA(Glu) → 1550 H+ + 1550 Phosphate + 775 ADP + 775 GDP + 13 tRNA(Tyr) + 31 tRNA(Ala) + 16 tRNA(Arg) + 19 tRNA(Asn) + 13 tRNA(Gln) + 30 tRNA(Gly) + 4 tRNA(His) + 26 tRNA(Ile) + 47 tRNA(Leu) + 28 tRNA(Lys) + 7 tRNA(Met) + 15 tRNA(Phe) + 15 tRNA(Pro) + 38 tRNA(Ser) + 26 tRNA(Thr) + 2 tRNA(Trp) + 24 tRNA(Val) + 14 tRNA(Asp) + 19 tRNA (Glu) + PAS_chr3_0099_peptide  (cytoplasm)

15756. r_PAS_chr3_0100_peptide_translation
   1214 H2O + 607 ATP + 607 GTP + 15 L-Tyrosyl-tRNA(Tyr) + 17 L-Alanyl-tRNA(Ala) + 7 L-Arginyl-tRNA(Arg) + 10 L-Asparaginyl-tRNA(Asn) + 3 L-Cysteinyl-tRNA(Cys) + 14 L-Glutaminyl-tRNA(Gln) + 28 Glycyl-tRNA(Gly) + 5 L-Histidyl-tRNA(His) + 22 L-Isoleucyl-tRNA(Ile) + 27 L-Leucyl-tRNA(Leu) + 26 L-Lysine-tRNA (Lys) + 7 L-Methionyl-tRNA (Met) + 16 L-Phenylalanyl-tRNA(Phe) + 10 L-Prolyl-tRNA(Pro) + 30 L-Seryl-tRNA(Ser) + 20 L-Threonyl-tRNA(Thr) + 5 L-Tryptophanyl-tRNA(Trp) + 19 L-Valyl-tRNA(Val) + 9 L-Aspartyl-tRNA(Asp) + 13 L-Glutamyl-tRNA(Glu) → 1214 H+ + 1214 Phosphate + 607 ADP + 607 GDP + 15 tRNA(Tyr) + 17 tRNA(Ala) + 7 tRNA(Arg) + 10 tRNA(Asn) + 3 tRNA(Cys) + 14 tRNA(Gln) + 28 tRNA(Gly) + 5 tRNA(His) + 22 tRNA(Ile) + 27 tRNA(Leu) + 26 tRNA(Lys) + 7 tRNA(Met) + 16 tRNA(Phe) + 10 tRNA(Pro) + 30 tRNA(Ser) + 20 tRNA(Thr) + 5 tRNA(Trp) + 19 tRNA(Val) + 9 tRNA(Asp) + 13 tRNA (Glu) + PAS_chr3_0100_peptide  (cytoplasm)

15757. r_PAS_chr3_0104_peptide_translation
   734 H2O + 367 ATP + 367 GTP + 6 L-Tyrosyl-tRNA(Tyr) + 5 L-Alanyl-tRNA(Ala) + 9 L-Arginyl-tRNA(Arg) + 9 L-Asparaginyl-tRNA(Asn) + 3 L-Glutaminyl-tRNA(Gln) + 10 Glycyl-tRNA(Gly) + 16 L-Histidyl-tRNA(His) + 9 L-Isoleucyl-tRNA(Ile) + 13 L-Leucyl-tRNA(Leu) + 12 L-Lysine-tRNA (Lys) + 2 L-Methionyl-tRNA (Met) + 12 L-Phenylalanyl-tRNA(Phe) + 10 L-Prolyl-tRNA(Pro) + 13 L-Seryl-tRNA(Ser) + 14 L-Threonyl-tRNA(Thr) + 3 L-Tryptophanyl-tRNA(Trp) + 11 L-Valyl-tRNA(Val) + 14 L-Aspartyl-tRNA(Asp) + 12 L-Glutamyl-tRNA(Glu) → 734 H+ + 734 Phosphate + 367 ADP + 367 GDP + 6 tRNA(Tyr) + 5 tRNA(Ala) + 9 tRNA(Arg) + 9 tRNA(Asn) + 3 tRNA(Gln) + 10 tRNA(Gly) + 16 tRNA(His) + 9 tRNA(Ile) + 13 tRNA(Leu) + 12 tRNA(Lys) + 2 tRNA(Met) + 12 tRNA(Phe) + 10 tRNA(Pro) + 13 tRNA(Ser) + 14 tRNA(Thr) + 3 tRNA(Trp) + 11 tRNA(Val) + 14 tRNA(Asp) + 12 tRNA (Glu) + PAS_chr3_0104_peptide  (cytoplasm)

15758. r_PAS_chr3_0107_peptide_translation
   1982 H2O + 991 ATP + 991 GTP + 27 L-Tyrosyl-tRNA(Tyr) + 26 L-Alanyl-tRNA(Ala) + 13 L-Arginyl-tRNA(Arg) + 24 L-Asparaginyl-tRNA(Asn) + 4 L-Cysteinyl-tRNA(Cys) + 23 L-Glutaminyl-tRNA(Gln) + 32 Glycyl-tRNA(Gly) + 9 L-Histidyl-tRNA(His) + 16 L-Isoleucyl-tRNA(Ile) + 51 L-Leucyl-tRNA(Leu) + 40 L-Lysine-tRNA (Lys) + 14 L-Methionyl-tRNA (Met) + 29 L-Phenylalanyl-tRNA(Phe) + 24 L-Prolyl-tRNA(Pro) + 43 L-Seryl-tRNA(Ser) + 27 L-Threonyl-tRNA(Thr) + 8 L-Tryptophanyl-tRNA(Trp) + 29 L-Valyl-tRNA(Val) + 31 L-Aspartyl-tRNA(Asp) + 25 L-Glutamyl-tRNA(Glu) → 1982 H+ + 1982 Phosphate + 991 ADP + 991 GDP + 27 tRNA(Tyr) + 26 tRNA(Ala) + 13 tRNA(Arg) + 24 tRNA(Asn) + 4 tRNA(Cys) + 23 tRNA(Gln) + 32 tRNA(Gly) + 9 tRNA(His) + 16 tRNA(Ile) + 51 tRNA(Leu) + 40 tRNA(Lys) + 14 tRNA(Met) + 29 tRNA(Phe) + 24 tRNA(Pro) + 43 tRNA(Ser) + 27 tRNA(Thr) + 8 tRNA(Trp) + 29 tRNA(Val) + 31 tRNA(Asp) + 25 tRNA (Glu) + PAS_chr3_0107_peptide  (cytoplasm)

15759. r_PAS_chr3_0124_peptide_translation
   1974 H2O + 987 ATP + 987 GTP + 22 L-Tyrosyl-tRNA(Tyr) + 34 L-Alanyl-tRNA(Ala) + 23 L-Arginyl-tRNA(Arg) + 22 L-Asparaginyl-tRNA(Asn) + 9 L-Cysteinyl-tRNA(Cys) + 11 L-Glutaminyl-tRNA(Gln) + 34 Glycyl-tRNA(Gly) + 9 L-Histidyl-tRNA(His) + 34 L-Isoleucyl-tRNA(Ile) + 60 L-Leucyl-tRNA(Leu) + 32 L-Lysine-tRNA (Lys) + 11 L-Methionyl-tRNA (Met) + 19 L-Phenylalanyl-tRNA(Phe) + 24 L-Prolyl-tRNA(Pro) + 25 L-Seryl-tRNA(Ser) + 20 L-Threonyl-tRNA(Thr) + 5 L-Tryptophanyl-tRNA(Trp) + 38 L-Valyl-tRNA(Val) + 34 L-Aspartyl-tRNA(Asp) + 27 L-Glutamyl-tRNA(Glu) → 1974 H+ + 1974 Phosphate + 987 ADP + 987 GDP + 22 tRNA(Tyr) + 34 tRNA(Ala) + 23 tRNA(Arg) + 22 tRNA(Asn) + 9 tRNA(Cys) + 11 tRNA(Gln) + 34 tRNA(Gly) + 9 tRNA(His) + 34 tRNA(Ile) + 60 tRNA(Leu) + 32 tRNA(Lys) + 11 tRNA(Met) + 19 tRNA(Phe) + 24 tRNA(Pro) + 25 tRNA(Ser) + 20 tRNA(Thr) + 5 tRNA(Trp) + 38 tRNA(Val) + 34 tRNA(Asp) + 27 tRNA (Glu) + PAS_chr3_0124_peptide  (cytoplasm)

15760. r_PAS_chr3_0141_peptide_translation
   2358 H2O + 1179 ATP + 1179 GTP + 23 L-Tyrosyl-tRNA(Tyr) + 56 L-Alanyl-tRNA(Ala) + 18 L-Arginyl-tRNA(Arg) + 24 L-Asparaginyl-tRNA(Asn) + 12 L-Cysteinyl-tRNA(Cys) + 19 L-Glutaminyl-tRNA(Gln) + 51 Glycyl-tRNA(Gly) + 13 L-Histidyl-tRNA(His) + 45 L-Isoleucyl-tRNA(Ile) + 61 L-Leucyl-tRNA(Leu) + 27 L-Lysine-tRNA (Lys) + 16 L-Methionyl-tRNA (Met) + 29 L-Phenylalanyl-tRNA(Phe) + 18 L-Prolyl-tRNA(Pro) + 34 L-Seryl-tRNA(Ser) + 34 L-Threonyl-tRNA(Thr) + 10 L-Tryptophanyl-tRNA(Trp) + 42 L-Valyl-tRNA(Val) + 24 L-Aspartyl-tRNA(Asp) + 33 L-Glutamyl-tRNA(Glu) → 2358 H+ + 2358 Phosphate + 1179 ADP + 1179 GDP + 23 tRNA(Tyr) + 56 tRNA(Ala) + 18 tRNA(Arg) + 24 tRNA(Asn) + 12 tRNA(Cys) + 19 tRNA(Gln) + 51 tRNA(Gly) + 13 tRNA(His) + 45 tRNA(Ile) + 61 tRNA(Leu) + 27 tRNA(Lys) + 16 tRNA(Met) + 29 tRNA(Phe) + 18 tRNA(Pro) + 34 tRNA(Ser) + 34 tRNA(Thr) + 10 tRNA(Trp) + 42 tRNA(Val) + 24 tRNA(Asp) + 33 tRNA (Glu) + PAS_chr3_0141_peptide  (cytoplasm)

15761. r_PAS_chr3_0144_peptide_translation
   2362 H2O + 1181 ATP + 1181 GTP + 17 L-Tyrosyl-tRNA(Tyr) + 43 L-Alanyl-tRNA(Ala) + 26 L-Arginyl-tRNA(Arg) + 32 L-Asparaginyl-tRNA(Asn) + 9 L-Cysteinyl-tRNA(Cys) + 26 L-Glutaminyl-tRNA(Gln) + 29 Glycyl-tRNA(Gly) + 8 L-Histidyl-tRNA(His) + 43 L-Isoleucyl-tRNA(Ile) + 59 L-Leucyl-tRNA(Leu) + 39 L-Lysine-tRNA (Lys) + 13 L-Methionyl-tRNA (Met) + 27 L-Phenylalanyl-tRNA(Phe) + 32 L-Prolyl-tRNA(Pro) + 31 L-Seryl-tRNA(Ser) + 41 L-Threonyl-tRNA(Thr) + 4 L-Tryptophanyl-tRNA(Trp) + 35 L-Valyl-tRNA(Val) + 36 L-Aspartyl-tRNA(Asp) + 40 L-Glutamyl-tRNA(Glu) → 2362 H+ + 2362 Phosphate + 1181 ADP + 1181 GDP + 17 tRNA(Tyr) + 43 tRNA(Ala) + 26 tRNA(Arg) + 32 tRNA(Asn) + 9 tRNA(Cys) + 26 tRNA(Gln) + 29 tRNA(Gly) + 8 tRNA(His) + 43 tRNA(Ile) + 59 tRNA(Leu) + 39 tRNA(Lys) + 13 tRNA(Met) + 27 tRNA(Phe) + 32 tRNA(Pro) + 31 tRNA(Ser) + 41 tRNA(Thr) + 4 tRNA(Trp) + 35 tRNA(Val) + 36 tRNA(Asp) + 40 tRNA (Glu) + PAS_chr3_0144_peptide  (cytoplasm)

15762. r_PAS_chr3_0156_peptide_translation
   978 H2O + 489 ATP + 489 GTP + 4 L-Tyrosyl-tRNA(Tyr) + 16 L-Alanyl-tRNA(Ala) + 11 L-Arginyl-tRNA(Arg) + 7 L-Asparaginyl-tRNA(Asn) + 2 L-Cysteinyl-tRNA(Cys) + 7 L-Glutaminyl-tRNA(Gln) + 17 Glycyl-tRNA(Gly) + 6 L-Histidyl-tRNA(His) + 22 L-Isoleucyl-tRNA(Ile) + 29 L-Leucyl-tRNA(Leu) + 15 L-Lysine-tRNA (Lys) + 5 L-Methionyl-tRNA (Met) + 7 L-Phenylalanyl-tRNA(Phe) + 15 L-Prolyl-tRNA(Pro) + 17 L-Seryl-tRNA(Ser) + 13 L-Threonyl-tRNA(Thr) + 3 L-Tryptophanyl-tRNA(Trp) + 23 L-Valyl-tRNA(Val) + 13 L-Aspartyl-tRNA(Asp) + 12 L-Glutamyl-tRNA(Glu) → 978 H+ + 978 Phosphate + 489 ADP + 489 GDP + 4 tRNA(Tyr) + 16 tRNA(Ala) + 11 tRNA(Arg) + 7 tRNA(Asn) + 2 tRNA(Cys) + 7 tRNA(Gln) + 17 tRNA(Gly) + 6 tRNA(His) + 22 tRNA(Ile) + 29 tRNA(Leu) + 15 tRNA(Lys) + 5 tRNA(Met) + 7 tRNA(Phe) + 15 tRNA(Pro) + 17 tRNA(Ser) + 13 tRNA(Thr) + 3 tRNA(Trp) + 23 tRNA(Val) + 13 tRNA(Asp) + 12 tRNA (Glu) + PAS_chr3_0156_peptide  (cytoplasm)

15763. r_PAS_chr3_0157_peptide_translation
   862 H2O + 431 ATP + 431 GTP + 7 L-Tyrosyl-tRNA(Tyr) + 8 L-Alanyl-tRNA(Ala) + 19 L-Arginyl-tRNA(Arg) + 10 L-Asparaginyl-tRNA(Asn) + 4 L-Cysteinyl-tRNA(Cys) + 11 L-Glutaminyl-tRNA(Gln) + 9 Glycyl-tRNA(Gly) + 3 L-Histidyl-tRNA(His) + 18 L-Isoleucyl-tRNA(Ile) + 18 L-Leucyl-tRNA(Leu) + 13 L-Lysine-tRNA (Lys) + 8 L-Methionyl-tRNA (Met) + 9 L-Phenylalanyl-tRNA(Phe) + 10 L-Prolyl-tRNA(Pro) + 19 L-Seryl-tRNA(Ser) + 10 L-Threonyl-tRNA(Thr) + 2 L-Tryptophanyl-tRNA(Trp) + 10 L-Valyl-tRNA(Val) + 9 L-Aspartyl-tRNA(Asp) + 18 L-Glutamyl-tRNA(Glu) → 862 H+ + 862 Phosphate + 431 ADP + 431 GDP + 7 tRNA(Tyr) + 8 tRNA(Ala) + 19 tRNA(Arg) + 10 tRNA(Asn) + 4 tRNA(Cys) + 11 tRNA(Gln) + 9 tRNA(Gly) + 3 tRNA(His) + 18 tRNA(Ile) + 18 tRNA(Leu) + 13 tRNA(Lys) + 8 tRNA(Met) + 9 tRNA(Phe) + 10 tRNA(Pro) + 19 tRNA(Ser) + 10 tRNA(Thr) + 2 tRNA(Trp) + 10 tRNA(Val) + 9 tRNA(Asp) + 18 tRNA (Glu) + PAS_chr3_0157_peptide  (cytoplasm)

15764. r_PAS_chr3_0165_peptide_translation
   1634 H2O + 817 ATP + 817 GTP + 11 L-Tyrosyl-tRNA(Tyr) + 24 L-Alanyl-tRNA(Ala) + 13 L-Arginyl-tRNA(Arg) + 7 L-Asparaginyl-tRNA(Asn) + 3 L-Cysteinyl-tRNA(Cys) + 21 L-Glutaminyl-tRNA(Gln) + 22 Glycyl-tRNA(Gly) + 11 L-Histidyl-tRNA(His) + 26 L-Isoleucyl-tRNA(Ile) + 28 L-Leucyl-tRNA(Leu) + 37 L-Lysine-tRNA (Lys) + 10 L-Methionyl-tRNA (Met) + 34 L-Phenylalanyl-tRNA(Phe) + 21 L-Prolyl-tRNA(Pro) + 29 L-Seryl-tRNA(Ser) + 27 L-Threonyl-tRNA(Thr) + 2 L-Tryptophanyl-tRNA(Trp) + 24 L-Valyl-tRNA(Val) + 36 L-Aspartyl-tRNA(Asp) + 22 L-Glutamyl-tRNA(Glu) → 1634 H+ + 1634 Phosphate + 817 ADP + 817 GDP + 11 tRNA(Tyr) + 24 tRNA(Ala) + 13 tRNA(Arg) + 7 tRNA(Asn) + 3 tRNA(Cys) + 21 tRNA(Gln) + 22 tRNA(Gly) + 11 tRNA(His) + 26 tRNA(Ile) + 28 tRNA(Leu) + 37 tRNA(Lys) + 10 tRNA(Met) + 34 tRNA(Phe) + 21 tRNA(Pro) + 29 tRNA(Ser) + 27 tRNA(Thr) + 2 tRNA(Trp) + 24 tRNA(Val) + 36 tRNA(Asp) + 22 tRNA (Glu) + PAS_chr3_0165_peptide  (cytoplasm)

15765. r_PAS_chr3_0166_peptide_translation
   2634 H2O + 1317 ATP + 1317 GTP + 27 L-Tyrosyl-tRNA(Tyr) + 47 L-Alanyl-tRNA(Ala) + 30 L-Arginyl-tRNA(Arg) + 26 L-Asparaginyl-tRNA(Asn) + 2 L-Cysteinyl-tRNA(Cys) + 28 L-Glutaminyl-tRNA(Gln) + 41 Glycyl-tRNA(Gly) + 13 L-Histidyl-tRNA(His) + 41 L-Isoleucyl-tRNA(Ile) + 77 L-Leucyl-tRNA(Leu) + 51 L-Lysine-tRNA (Lys) + 19 L-Methionyl-tRNA (Met) + 33 L-Phenylalanyl-tRNA(Phe) + 26 L-Prolyl-tRNA(Pro) + 37 L-Seryl-tRNA(Ser) + 32 L-Threonyl-tRNA(Thr) + 7 L-Tryptophanyl-tRNA(Trp) + 38 L-Valyl-tRNA(Val) + 37 L-Aspartyl-tRNA(Asp) + 46 L-Glutamyl-tRNA(Glu) → 2634 H+ + 2634 Phosphate + 1317 ADP + 1317 GDP + 27 tRNA(Tyr) + 47 tRNA(Ala) + 30 tRNA(Arg) + 26 tRNA(Asn) + 2 tRNA(Cys) + 28 tRNA(Gln) + 41 tRNA(Gly) + 13 tRNA(His) + 41 tRNA(Ile) + 77 tRNA(Leu) + 51 tRNA(Lys) + 19 tRNA(Met) + 33 tRNA(Phe) + 26 tRNA(Pro) + 37 tRNA(Ser) + 32 tRNA(Thr) + 7 tRNA(Trp) + 38 tRNA(Val) + 37 tRNA(Asp) + 46 tRNA (Glu) + PAS_chr3_0166_peptide  (cytoplasm)

15766. r_PAS_chr3_0167_peptide_translation
   830 H2O + 415 ATP + 415 GTP + 5 L-Tyrosyl-tRNA(Tyr) + 16 L-Alanyl-tRNA(Ala) + 15 L-Arginyl-tRNA(Arg) + 7 L-Asparaginyl-tRNA(Asn) + 5 L-Cysteinyl-tRNA(Cys) + 7 L-Glutaminyl-tRNA(Gln) + 14 Glycyl-tRNA(Gly) + 4 L-Histidyl-tRNA(His) + 13 L-Isoleucyl-tRNA(Ile) + 21 L-Leucyl-tRNA(Leu) + 9 L-Lysine-tRNA (Lys) + 9 L-Methionyl-tRNA (Met) + 4 L-Phenylalanyl-tRNA(Phe) + 9 L-Prolyl-tRNA(Pro) + 10 L-Seryl-tRNA(Ser) + 14 L-Threonyl-tRNA(Thr) + 13 L-Valyl-tRNA(Val) + 15 L-Aspartyl-tRNA(Asp) + 17 L-Glutamyl-tRNA(Glu) → 830 H+ + 830 Phosphate + 415 ADP + 415 GDP + 5 tRNA(Tyr) + 16 tRNA(Ala) + 15 tRNA(Arg) + 7 tRNA(Asn) + 5 tRNA(Cys) + 7 tRNA(Gln) + 14 tRNA(Gly) + 4 tRNA(His) + 13 tRNA(Ile) + 21 tRNA(Leu) + 9 tRNA(Lys) + 9 tRNA(Met) + 4 tRNA(Phe) + 9 tRNA(Pro) + 10 tRNA(Ser) + 14 tRNA(Thr) + 13 tRNA(Val) + 15 tRNA(Asp) + 17 tRNA (Glu) + PAS_chr3_0167_peptide  (cytoplasm)

15767. r_PAS_chr3_0169_peptide_translation
   1262 H2O + 631 ATP + 631 GTP + 9 L-Tyrosyl-tRNA(Tyr) + 12 L-Alanyl-tRNA(Ala) + 17 L-Arginyl-tRNA(Arg) + 16 L-Asparaginyl-tRNA(Asn) + 3 L-Cysteinyl-tRNA(Cys) + 14 L-Glutaminyl-tRNA(Gln) + 19 Glycyl-tRNA(Gly) + 12 L-Histidyl-tRNA(His) + 20 L-Isoleucyl-tRNA(Ile) + 35 L-Leucyl-tRNA(Leu) + 22 L-Lysine-tRNA (Lys) + 10 L-Methionyl-tRNA (Met) + 11 L-Phenylalanyl-tRNA(Phe) + 12 L-Prolyl-tRNA(Pro) + 13 L-Seryl-tRNA(Ser) + 15 L-Threonyl-tRNA(Thr) + 7 L-Tryptophanyl-tRNA(Trp) + 23 L-Valyl-tRNA(Val) + 20 L-Aspartyl-tRNA(Asp) + 25 L-Glutamyl-tRNA(Glu) → 1262 H+ + 1262 Phosphate + 631 ADP + 631 GDP + 9 tRNA(Tyr) + 12 tRNA(Ala) + 17 tRNA(Arg) + 16 tRNA(Asn) + 3 tRNA(Cys) + 14 tRNA(Gln) + 19 tRNA(Gly) + 12 tRNA(His) + 20 tRNA(Ile) + 35 tRNA(Leu) + 22 tRNA(Lys) + 10 tRNA(Met) + 11 tRNA(Phe) + 12 tRNA(Pro) + 13 tRNA(Ser) + 15 tRNA(Thr) + 7 tRNA(Trp) + 23 tRNA(Val) + 20 tRNA(Asp) + 25 tRNA (Glu) + PAS_chr3_0169_peptide  (cytoplasm)

15768. r_PAS_chr3_0176_peptide_translation
   1718 H2O + 859 ATP + 859 GTP + 10 L-Tyrosyl-tRNA(Tyr) + 45 L-Alanyl-tRNA(Ala) + 11 L-Arginyl-tRNA(Arg) + 24 L-Asparaginyl-tRNA(Asn) + 7 L-Cysteinyl-tRNA(Cys) + 12 L-Glutaminyl-tRNA(Gln) + 37 Glycyl-tRNA(Gly) + 3 L-Histidyl-tRNA(His) + 28 L-Isoleucyl-tRNA(Ile) + 35 L-Leucyl-tRNA(Leu) + 29 L-Lysine-tRNA (Lys) + 10 L-Methionyl-tRNA (Met) + 15 L-Phenylalanyl-tRNA(Phe) + 13 L-Prolyl-tRNA(Pro) + 38 L-Seryl-tRNA(Ser) + 29 L-Threonyl-tRNA(Thr) + 3 L-Tryptophanyl-tRNA(Trp) + 32 L-Valyl-tRNA(Val) + 27 L-Aspartyl-tRNA(Asp) + 21 L-Glutamyl-tRNA(Glu) → 1718 H+ + 1718 Phosphate + 859 ADP + 859 GDP + 10 tRNA(Tyr) + 45 tRNA(Ala) + 11 tRNA(Arg) + 24 tRNA(Asn) + 7 tRNA(Cys) + 12 tRNA(Gln) + 37 tRNA(Gly) + 3 tRNA(His) + 28 tRNA(Ile) + 35 tRNA(Leu) + 29 tRNA(Lys) + 10 tRNA(Met) + 15 tRNA(Phe) + 13 tRNA(Pro) + 38 tRNA(Ser) + 29 tRNA(Thr) + 3 tRNA(Trp) + 32 tRNA(Val) + 27 tRNA(Asp) + 21 tRNA (Glu) + PAS_chr3_0176_peptide  (cytoplasm)

15769. r_PAS_chr3_0177_peptide_translation
   1178 H2O + 589 ATP + 589 GTP + 8 L-Tyrosyl-tRNA(Tyr) + 33 L-Alanyl-tRNA(Ala) + 11 L-Arginyl-tRNA(Arg) + 7 L-Asparaginyl-tRNA(Asn) + 2 L-Cysteinyl-tRNA(Cys) + 8 L-Glutaminyl-tRNA(Gln) + 31 Glycyl-tRNA(Gly) + L-Histidyl-tRNA(His) + 14 L-Isoleucyl-tRNA(Ile) + 31 L-Leucyl-tRNA(Leu) + 24 L-Lysine-tRNA (Lys) + 8 L-Methionyl-tRNA (Met) + 15 L-Phenylalanyl-tRNA(Phe) + 13 L-Prolyl-tRNA(Pro) + 20 L-Seryl-tRNA(Ser) + 21 L-Threonyl-tRNA(Thr) + L-Tryptophanyl-tRNA(Trp) + 27 L-Valyl-tRNA(Val) + 11 L-Aspartyl-tRNA(Asp) + 8 L-Glutamyl-tRNA(Glu) → 1178 H+ + 1178 Phosphate + 589 ADP + 589 GDP + 8 tRNA(Tyr) + 33 tRNA(Ala) + 11 tRNA(Arg) + 7 tRNA(Asn) + 2 tRNA(Cys) + 8 tRNA(Gln) + 31 tRNA(Gly) + tRNA(His) + 14 tRNA(Ile) + 31 tRNA(Leu) + 24 tRNA(Lys) + 8 tRNA(Met) + 15 tRNA(Phe) + 13 tRNA(Pro) + 20 tRNA(Ser) + 21 tRNA(Thr) + tRNA(Trp) + 27 tRNA(Val) + 11 tRNA(Asp) + 8 tRNA (Glu) + PAS_chr3_0177_peptide  (cytoplasm)

15770. r_PAS_chr3_0181_peptide_translation
   2530 H2O + 1265 ATP + 1265 GTP + 15 L-Tyrosyl-tRNA(Tyr) + 50 L-Alanyl-tRNA(Ala) + 35 L-Arginyl-tRNA(Arg) + 24 L-Asparaginyl-tRNA(Asn) + 9 L-Cysteinyl-tRNA(Cys) + 14 L-Glutaminyl-tRNA(Gln) + 44 Glycyl-tRNA(Gly) + 14 L-Histidyl-tRNA(His) + 39 L-Isoleucyl-tRNA(Ile) + 56 L-Leucyl-tRNA(Leu) + 35 L-Lysine-tRNA (Lys) + 17 L-Methionyl-tRNA (Met) + 28 L-Phenylalanyl-tRNA(Phe) + 38 L-Prolyl-tRNA(Pro) + 47 L-Seryl-tRNA(Ser) + 35 L-Threonyl-tRNA(Thr) + 4 L-Tryptophanyl-tRNA(Trp) + 52 L-Valyl-tRNA(Val) + 36 L-Aspartyl-tRNA(Asp) + 40 L-Glutamyl-tRNA(Glu) → 2530 H+ + 2530 Phosphate + 1265 ADP + 1265 GDP + 15 tRNA(Tyr) + 50 tRNA(Ala) + 35 tRNA(Arg) + 24 tRNA(Asn) + 9 tRNA(Cys) + 14 tRNA(Gln) + 44 tRNA(Gly) + 14 tRNA(His) + 39 tRNA(Ile) + 56 tRNA(Leu) + 35 tRNA(Lys) + 17 tRNA(Met) + 28 tRNA(Phe) + 38 tRNA(Pro) + 47 tRNA(Ser) + 35 tRNA(Thr) + 4 tRNA(Trp) + 52 tRNA(Val) + 36 tRNA(Asp) + 40 tRNA (Glu) + PAS_chr3_0181_peptide  (cytoplasm)

15771. r_PAS_chr3_0184_peptide_translation
   1974 H2O + 987 ATP + 987 GTP + 29 L-Tyrosyl-tRNA(Tyr) + 24 L-Alanyl-tRNA(Ala) + 14 L-Arginyl-tRNA(Arg) + 31 L-Asparaginyl-tRNA(Asn) + 6 L-Cysteinyl-tRNA(Cys) + 28 L-Glutaminyl-tRNA(Gln) + 29 Glycyl-tRNA(Gly) + 13 L-Histidyl-tRNA(His) + 26 L-Isoleucyl-tRNA(Ile) + 38 L-Leucyl-tRNA(Leu) + 42 L-Lysine-tRNA (Lys) + 11 L-Methionyl-tRNA (Met) + 21 L-Phenylalanyl-tRNA(Phe) + 23 L-Prolyl-tRNA(Pro) + 39 L-Seryl-tRNA(Ser) + 24 L-Threonyl-tRNA(Thr) + 3 L-Tryptophanyl-tRNA(Trp) + 38 L-Valyl-tRNA(Val) + 26 L-Aspartyl-tRNA(Asp) + 28 L-Glutamyl-tRNA(Glu) → 1974 H+ + 1974 Phosphate + 987 ADP + 987 GDP + 29 tRNA(Tyr) + 24 tRNA(Ala) + 14 tRNA(Arg) + 31 tRNA(Asn) + 6 tRNA(Cys) + 28 tRNA(Gln) + 29 tRNA(Gly) + 13 tRNA(His) + 26 tRNA(Ile) + 38 tRNA(Leu) + 42 tRNA(Lys) + 11 tRNA(Met) + 21 tRNA(Phe) + 23 tRNA(Pro) + 39 tRNA(Ser) + 24 tRNA(Thr) + 3 tRNA(Trp) + 38 tRNA(Val) + 26 tRNA(Asp) + 28 tRNA (Glu) + PAS_chr3_0184_peptide  (cytoplasm)

15772. r_PAS_chr3_0188_peptide_translation
   2246 H2O + 1123 ATP + 1123 GTP + 12 L-Tyrosyl-tRNA(Tyr) + 45 L-Alanyl-tRNA(Ala) + 18 L-Arginyl-tRNA(Arg) + 25 L-Asparaginyl-tRNA(Asn) + 3 L-Cysteinyl-tRNA(Cys) + 22 L-Glutaminyl-tRNA(Gln) + 42 Glycyl-tRNA(Gly) + 12 L-Histidyl-tRNA(His) + 43 L-Isoleucyl-tRNA(Ile) + 53 L-Leucyl-tRNA(Leu) + 35 L-Lysine-tRNA (Lys) + 11 L-Methionyl-tRNA (Met) + 28 L-Phenylalanyl-tRNA(Phe) + 24 L-Prolyl-tRNA(Pro) + 40 L-Seryl-tRNA(Ser) + 32 L-Threonyl-tRNA(Thr) + 6 L-Tryptophanyl-tRNA(Trp) + 46 L-Valyl-tRNA(Val) + 30 L-Aspartyl-tRNA(Asp) + 34 L-Glutamyl-tRNA(Glu) → 2246 H+ + 2246 Phosphate + 1123 ADP + 1123 GDP + 12 tRNA(Tyr) + 45 tRNA(Ala) + 18 tRNA(Arg) + 25 tRNA(Asn) + 3 tRNA(Cys) + 22 tRNA(Gln) + 42 tRNA(Gly) + 12 tRNA(His) + 43 tRNA(Ile) + 53 tRNA(Leu) + 35 tRNA(Lys) + 11 tRNA(Met) + 28 tRNA(Phe) + 24 tRNA(Pro) + 40 tRNA(Ser) + 32 tRNA(Thr) + 6 tRNA(Trp) + 46 tRNA(Val) + 30 tRNA(Asp) + 34 tRNA (Glu) + PAS_chr3_0188_peptide  (cytoplasm)

15773. r_PAS_chr3_0198_peptide_translation
   1162 H2O + 581 ATP + 581 GTP + 10 L-Tyrosyl-tRNA(Tyr) + 19 L-Alanyl-tRNA(Ala) + 14 L-Arginyl-tRNA(Arg) + 6 L-Asparaginyl-tRNA(Asn) + 7 L-Cysteinyl-tRNA(Cys) + 7 L-Glutaminyl-tRNA(Gln) + 20 Glycyl-tRNA(Gly) + 6 L-Histidyl-tRNA(His) + 27 L-Isoleucyl-tRNA(Ile) + 26 L-Leucyl-tRNA(Leu) + 8 L-Lysine-tRNA (Lys) + 7 L-Methionyl-tRNA (Met) + 21 L-Phenylalanyl-tRNA(Phe) + 14 L-Prolyl-tRNA(Pro) + 24 L-Seryl-tRNA(Ser) + 18 L-Threonyl-tRNA(Thr) + 8 L-Tryptophanyl-tRNA(Trp) + 19 L-Valyl-tRNA(Val) + 13 L-Aspartyl-tRNA(Asp) + 16 L-Glutamyl-tRNA(Glu) → 1162 H+ + 1162 Phosphate + 581 ADP + 581 GDP + 10 tRNA(Tyr) + 19 tRNA(Ala) + 14 tRNA(Arg) + 6 tRNA(Asn) + 7 tRNA(Cys) + 7 tRNA(Gln) + 20 tRNA(Gly) + 6 tRNA(His) + 27 tRNA(Ile) + 26 tRNA(Leu) + 8 tRNA(Lys) + 7 tRNA(Met) + 21 tRNA(Phe) + 14 tRNA(Pro) + 24 tRNA(Ser) + 18 tRNA(Thr) + 8 tRNA(Trp) + 19 tRNA(Val) + 13 tRNA(Asp) + 16 tRNA (Glu) + PAS_chr3_0198_peptide  (cytoplasm)

15774. r_PAS_chr3_0199_peptide_translation
   2122 H2O + 1061 ATP + 1061 GTP + 27 L-Tyrosyl-tRNA(Tyr) + 28 L-Alanyl-tRNA(Ala) + 25 L-Arginyl-tRNA(Arg) + 29 L-Asparaginyl-tRNA(Asn) + 7 L-Cysteinyl-tRNA(Cys) + 20 L-Glutaminyl-tRNA(Gln) + 26 Glycyl-tRNA(Gly) + 11 L-Histidyl-tRNA(His) + 39 L-Isoleucyl-tRNA(Ile) + 52 L-Leucyl-tRNA(Leu) + 36 L-Lysine-tRNA (Lys) + 10 L-Methionyl-tRNA (Met) + 23 L-Phenylalanyl-tRNA(Phe) + 20 L-Prolyl-tRNA(Pro) + 45 L-Seryl-tRNA(Ser) + 34 L-Threonyl-tRNA(Thr) + 6 L-Tryptophanyl-tRNA(Trp) + 27 L-Valyl-tRNA(Val) + 35 L-Aspartyl-tRNA(Asp) + 30 L-Glutamyl-tRNA(Glu) → 2122 H+ + 2122 Phosphate + 1061 ADP + 1061 GDP + 27 tRNA(Tyr) + 28 tRNA(Ala) + 25 tRNA(Arg) + 29 tRNA(Asn) + 7 tRNA(Cys) + 20 tRNA(Gln) + 26 tRNA(Gly) + 11 tRNA(His) + 39 tRNA(Ile) + 52 tRNA(Leu) + 36 tRNA(Lys) + 10 tRNA(Met) + 23 tRNA(Phe) + 20 tRNA(Pro) + 45 tRNA(Ser) + 34 tRNA(Thr) + 6 tRNA(Trp) + 27 tRNA(Val) + 35 tRNA(Asp) + 30 tRNA (Glu) + PAS_chr3_0199_peptide  (cytoplasm)

15775. r_PAS_chr3_0215_peptide_translation
   1526 H2O + 763 ATP + 763 GTP + 30 L-Tyrosyl-tRNA(Tyr) + 13 L-Alanyl-tRNA(Ala) + 22 L-Arginyl-tRNA(Arg) + 22 L-Asparaginyl-tRNA(Asn) + 8 L-Cysteinyl-tRNA(Cys) + 9 L-Glutaminyl-tRNA(Gln) + 17 Glycyl-tRNA(Gly) + 12 L-Histidyl-tRNA(His) + 19 L-Isoleucyl-tRNA(Ile) + 25 L-Leucyl-tRNA(Leu) + 24 L-Lysine-tRNA (Lys) + 9 L-Methionyl-tRNA (Met) + 29 L-Phenylalanyl-tRNA(Phe) + 15 L-Prolyl-tRNA(Pro) + 27 L-Seryl-tRNA(Ser) + 19 L-Threonyl-tRNA(Thr) + 9 L-Tryptophanyl-tRNA(Trp) + 20 L-Valyl-tRNA(Val) + 26 L-Aspartyl-tRNA(Asp) + 26 L-Glutamyl-tRNA(Glu) → 1526 H+ + 1526 Phosphate + 763 ADP + 763 GDP + 30 tRNA(Tyr) + 13 tRNA(Ala) + 22 tRNA(Arg) + 22 tRNA(Asn) + 8 tRNA(Cys) + 9 tRNA(Gln) + 17 tRNA(Gly) + 12 tRNA(His) + 19 tRNA(Ile) + 25 tRNA(Leu) + 24 tRNA(Lys) + 9 tRNA(Met) + 29 tRNA(Phe) + 15 tRNA(Pro) + 27 tRNA(Ser) + 19 tRNA(Thr) + 9 tRNA(Trp) + 20 tRNA(Val) + 26 tRNA(Asp) + 26 tRNA (Glu) + PAS_chr3_0215_peptide  (cytoplasm)

15776. r_PAS_chr3_0216_peptide_translation
   1666 H2O + 833 ATP + 833 GTP + 16 L-Tyrosyl-tRNA(Tyr) + 34 L-Alanyl-tRNA(Ala) + 21 L-Arginyl-tRNA(Arg) + 17 L-Asparaginyl-tRNA(Asn) + 5 L-Cysteinyl-tRNA(Cys) + 11 L-Glutaminyl-tRNA(Gln) + 31 Glycyl-tRNA(Gly) + 5 L-Histidyl-tRNA(His) + 24 L-Isoleucyl-tRNA(Ile) + 33 L-Leucyl-tRNA(Leu) + 28 L-Lysine-tRNA (Lys) + 6 L-Methionyl-tRNA (Met) + 22 L-Phenylalanyl-tRNA(Phe) + 20 L-Prolyl-tRNA(Pro) + 16 L-Seryl-tRNA(Ser) + 28 L-Threonyl-tRNA(Thr) + 4 L-Tryptophanyl-tRNA(Trp) + 34 L-Valyl-tRNA(Val) + 22 L-Aspartyl-tRNA(Asp) + 39 L-Glutamyl-tRNA(Glu) → 1666 H+ + 1666 Phosphate + 833 ADP + 833 GDP + 16 tRNA(Tyr) + 34 tRNA(Ala) + 21 tRNA(Arg) + 17 tRNA(Asn) + 5 tRNA(Cys) + 11 tRNA(Gln) + 31 tRNA(Gly) + 5 tRNA(His) + 24 tRNA(Ile) + 33 tRNA(Leu) + 28 tRNA(Lys) + 6 tRNA(Met) + 22 tRNA(Phe) + 20 tRNA(Pro) + 16 tRNA(Ser) + 28 tRNA(Thr) + 4 tRNA(Trp) + 34 tRNA(Val) + 22 tRNA(Asp) + 39 tRNA (Glu) + PAS_chr3_0216_peptide  (cytoplasm)

15777. r_PAS_chr3_0218_peptide_translation
   1846 H2O + 923 ATP + 923 GTP + 22 L-Tyrosyl-tRNA(Tyr) + 15 L-Alanyl-tRNA(Ala) + 28 L-Arginyl-tRNA(Arg) + 21 L-Asparaginyl-tRNA(Asn) + 5 L-Cysteinyl-tRNA(Cys) + 14 L-Glutaminyl-tRNA(Gln) + 27 Glycyl-tRNA(Gly) + 17 L-Histidyl-tRNA(His) + 37 L-Isoleucyl-tRNA(Ile) + 49 L-Leucyl-tRNA(Leu) + 31 L-Lysine-tRNA (Lys) + 6 L-Methionyl-tRNA (Met) + 26 L-Phenylalanyl-tRNA(Phe) + 27 L-Prolyl-tRNA(Pro) + 31 L-Seryl-tRNA(Ser) + 26 L-Threonyl-tRNA(Thr) + 5 L-Tryptophanyl-tRNA(Trp) + 34 L-Valyl-tRNA(Val) + 17 L-Aspartyl-tRNA(Asp) + 23 L-Glutamyl-tRNA(Glu) → 1846 H+ + 1846 Phosphate + 923 ADP + 923 GDP + 22 tRNA(Tyr) + 15 tRNA(Ala) + 28 tRNA(Arg) + 21 tRNA(Asn) + 5 tRNA(Cys) + 14 tRNA(Gln) + 27 tRNA(Gly) + 17 tRNA(His) + 37 tRNA(Ile) + 49 tRNA(Leu) + 31 tRNA(Lys) + 6 tRNA(Met) + 26 tRNA(Phe) + 27 tRNA(Pro) + 31 tRNA(Ser) + 26 tRNA(Thr) + 5 tRNA(Trp) + 34 tRNA(Val) + 17 tRNA(Asp) + 23 tRNA (Glu) + PAS_chr3_0218_peptide  (cytoplasm)

15778. r_PAS_chr3_0222_peptide_translation
   922 H2O + 461 ATP + 461 GTP + 16 L-Tyrosyl-tRNA(Tyr) + 17 L-Alanyl-tRNA(Ala) + 8 L-Arginyl-tRNA(Arg) + 10 L-Asparaginyl-tRNA(Asn) + L-Cysteinyl-tRNA(Cys) + 8 L-Glutaminyl-tRNA(Gln) + 10 Glycyl-tRNA(Gly) + 3 L-Histidyl-tRNA(His) + 12 L-Isoleucyl-tRNA(Ile) + 25 L-Leucyl-tRNA(Leu) + 10 L-Lysine-tRNA (Lys) + 5 L-Methionyl-tRNA (Met) + 14 L-Phenylalanyl-tRNA(Phe) + 14 L-Prolyl-tRNA(Pro) + 18 L-Seryl-tRNA(Ser) + 18 L-Threonyl-tRNA(Thr) + 7 L-Tryptophanyl-tRNA(Trp) + 24 L-Valyl-tRNA(Val) + 2 L-Aspartyl-tRNA(Asp) + 8 L-Glutamyl-tRNA(Glu) → 922 H+ + 922 Phosphate + 461 ADP + 461 GDP + 16 tRNA(Tyr) + 17 tRNA(Ala) + 8 tRNA(Arg) + 10 tRNA(Asn) + tRNA(Cys) + 8 tRNA(Gln) + 10 tRNA(Gly) + 3 tRNA(His) + 12 tRNA(Ile) + 25 tRNA(Leu) + 10 tRNA(Lys) + 5 tRNA(Met) + 14 tRNA(Phe) + 14 tRNA(Pro) + 18 tRNA(Ser) + 18 tRNA(Thr) + 7 tRNA(Trp) + 24 tRNA(Val) + 2 tRNA(Asp) + 8 tRNA (Glu) + PAS_chr3_0222_peptide  (cytoplasm)

15779. r_PAS_chr3_0225_peptide_translation
   1966 H2O + 983 ATP + 983 GTP + 11 L-Tyrosyl-tRNA(Tyr) + 36 L-Alanyl-tRNA(Ala) + 17 L-Arginyl-tRNA(Arg) + 25 L-Asparaginyl-tRNA(Asn) + 4 L-Cysteinyl-tRNA(Cys) + 18 L-Glutaminyl-tRNA(Gln) + 45 Glycyl-tRNA(Gly) + 13 L-Histidyl-tRNA(His) + 32 L-Isoleucyl-tRNA(Ile) + 60 L-Leucyl-tRNA(Leu) + 27 L-Lysine-tRNA (Lys) + 6 L-Methionyl-tRNA (Met) + 19 L-Phenylalanyl-tRNA(Phe) + 17 L-Prolyl-tRNA(Pro) + 46 L-Seryl-tRNA(Ser) + 21 L-Threonyl-tRNA(Thr) + L-Tryptophanyl-tRNA(Trp) + 37 L-Valyl-tRNA(Val) + 27 L-Aspartyl-tRNA(Asp) + 29 L-Glutamyl-tRNA(Glu) → 1966 H+ + 1966 Phosphate + 983 ADP + 983 GDP + 11 tRNA(Tyr) + 36 tRNA(Ala) + 17 tRNA(Arg) + 25 tRNA(Asn) + 4 tRNA(Cys) + 18 tRNA(Gln) + 45 tRNA(Gly) + 13 tRNA(His) + 32 tRNA(Ile) + 60 tRNA(Leu) + 27 tRNA(Lys) + 6 tRNA(Met) + 19 tRNA(Phe) + 17 tRNA(Pro) + 46 tRNA(Ser) + 21 tRNA(Thr) + tRNA(Trp) + 37 tRNA(Val) + 27 tRNA(Asp) + 29 tRNA (Glu) + PAS_chr3_0225_peptide  (cytoplasm)

15780. r_PAS_chr3_0226_peptide_translation
   2046 H2O + 1023 ATP + 1023 GTP + 13 L-Tyrosyl-tRNA(Tyr) + 26 L-Alanyl-tRNA(Ala) + 22 L-Arginyl-tRNA(Arg) + 19 L-Asparaginyl-tRNA(Asn) + 6 L-Cysteinyl-tRNA(Cys) + 7 L-Glutaminyl-tRNA(Gln) + 32 Glycyl-tRNA(Gly) + 6 L-Histidyl-tRNA(His) + 46 L-Isoleucyl-tRNA(Ile) + 71 L-Leucyl-tRNA(Leu) + 19 L-Lysine-tRNA (Lys) + 10 L-Methionyl-tRNA (Met) + 35 L-Phenylalanyl-tRNA(Phe) + 21 L-Prolyl-tRNA(Pro) + 58 L-Seryl-tRNA(Ser) + 36 L-Threonyl-tRNA(Thr) + 4 L-Tryptophanyl-tRNA(Trp) + 40 L-Valyl-tRNA(Val) + 19 L-Aspartyl-tRNA(Asp) + 21 L-Glutamyl-tRNA(Glu) → 2046 H+ + 2046 Phosphate + 1023 ADP + 1023 GDP + 13 tRNA(Tyr) + 26 tRNA(Ala) + 22 tRNA(Arg) + 19 tRNA(Asn) + 6 tRNA(Cys) + 7 tRNA(Gln) + 32 tRNA(Gly) + 6 tRNA(His) + 46 tRNA(Ile) + 71 tRNA(Leu) + 19 tRNA(Lys) + 10 tRNA(Met) + 35 tRNA(Phe) + 21 tRNA(Pro) + 58 tRNA(Ser) + 36 tRNA(Thr) + 4 tRNA(Trp) + 40 tRNA(Val) + 19 tRNA(Asp) + 21 tRNA (Glu) + PAS_chr3_0226_peptide  (cytoplasm)

15781. r_PAS_chr3_0230_peptide_translation
   2634 H2O + 1317 ATP + 1317 GTP + 11 L-Tyrosyl-tRNA(Tyr) + 63 L-Alanyl-tRNA(Ala) + 28 L-Arginyl-tRNA(Arg) + 30 L-Asparaginyl-tRNA(Asn) + 3 L-Cysteinyl-tRNA(Cys) + 20 L-Glutaminyl-tRNA(Gln) + 62 Glycyl-tRNA(Gly) + 7 L-Histidyl-tRNA(His) + 43 L-Isoleucyl-tRNA(Ile) + 45 L-Leucyl-tRNA(Leu) + 52 L-Lysine-tRNA (Lys) + 9 L-Methionyl-tRNA (Met) + 31 L-Phenylalanyl-tRNA(Phe) + 28 L-Prolyl-tRNA(Pro) + 45 L-Seryl-tRNA(Ser) + 42 L-Threonyl-tRNA(Thr) + L-Tryptophanyl-tRNA(Trp) + 38 L-Valyl-tRNA(Val) + 48 L-Aspartyl-tRNA(Asp) + 52 L-Glutamyl-tRNA(Glu) → 2634 H+ + 2634 Phosphate + 1317 ADP + 1317 GDP + 11 tRNA(Tyr) + 63 tRNA(Ala) + 28 tRNA(Arg) + 30 tRNA(Asn) + 3 tRNA(Cys) + 20 tRNA(Gln) + 62 tRNA(Gly) + 7 tRNA(His) + 43 tRNA(Ile) + 45 tRNA(Leu) + 52 tRNA(Lys) + 9 tRNA(Met) + 31 tRNA(Phe) + 28 tRNA(Pro) + 45 tRNA(Ser) + 42 tRNA(Thr) + tRNA(Trp) + 38 tRNA(Val) + 48 tRNA(Asp) + 52 tRNA (Glu) + PAS_chr3_0230_peptide  (cytoplasm)

15782. r_PAS_chr3_0236_peptide_translation
   1326 H2O + 663 ATP + 663 GTP + 24 L-Tyrosyl-tRNA(Tyr) + 24 L-Alanyl-tRNA(Ala) + 12 L-Arginyl-tRNA(Arg) + 9 L-Asparaginyl-tRNA(Asn) + 3 L-Cysteinyl-tRNA(Cys) + 11 L-Glutaminyl-tRNA(Gln) + 21 Glycyl-tRNA(Gly) + 10 L-Histidyl-tRNA(His) + 25 L-Isoleucyl-tRNA(Ile) + 42 L-Leucyl-tRNA(Leu) + 16 L-Lysine-tRNA (Lys) + 5 L-Methionyl-tRNA (Met) + 26 L-Phenylalanyl-tRNA(Phe) + 12 L-Prolyl-tRNA(Pro) + 16 L-Seryl-tRNA(Ser) + 26 L-Threonyl-tRNA(Thr) + 8 L-Tryptophanyl-tRNA(Trp) + 23 L-Valyl-tRNA(Val) + 8 L-Aspartyl-tRNA(Asp) + 10 L-Glutamyl-tRNA(Glu) → 1326 H+ + 1326 Phosphate + 663 ADP + 663 GDP + 24 tRNA(Tyr) + 24 tRNA(Ala) + 12 tRNA(Arg) + 9 tRNA(Asn) + 3 tRNA(Cys) + 11 tRNA(Gln) + 21 tRNA(Gly) + 10 tRNA(His) + 25 tRNA(Ile) + 42 tRNA(Leu) + 16 tRNA(Lys) + 5 tRNA(Met) + 26 tRNA(Phe) + 12 tRNA(Pro) + 16 tRNA(Ser) + 26 tRNA(Thr) + 8 tRNA(Trp) + 23 tRNA(Val) + 8 tRNA(Asp) + 10 tRNA (Glu) + PAS_chr3_0236_peptide  (cytoplasm)

15783. r_PAS_chr3_0244_peptide_translation
   478 H2O + 239 ATP + 239 GTP + 2 L-Tyrosyl-tRNA(Tyr) + 8 L-Alanyl-tRNA(Ala) + 7 L-Arginyl-tRNA(Arg) + 9 L-Asparaginyl-tRNA(Asn) + 2 L-Cysteinyl-tRNA(Cys) + 2 L-Glutaminyl-tRNA(Gln) + Glycyl-tRNA(Gly) + 3 L-Histidyl-tRNA(His) + 8 L-Isoleucyl-tRNA(Ile) + 14 L-Leucyl-tRNA(Leu) + 9 L-Lysine-tRNA (Lys) + 3 L-Methionyl-tRNA (Met) + 8 L-Phenylalanyl-tRNA(Phe) + 8 L-Prolyl-tRNA(Pro) + 3 L-Seryl-tRNA(Ser) + 6 L-Threonyl-tRNA(Thr) + L-Tryptophanyl-tRNA(Trp) + 6 L-Valyl-tRNA(Val) + 8 L-Aspartyl-tRNA(Asp) + 11 L-Glutamyl-tRNA(Glu) → 478 H+ + 478 Phosphate + 239 ADP + 239 GDP + 2 tRNA(Tyr) + 8 tRNA(Ala) + 7 tRNA(Arg) + 9 tRNA(Asn) + 2 tRNA(Cys) + 2 tRNA(Gln) + tRNA(Gly) + 3 tRNA(His) + 8 tRNA(Ile) + 14 tRNA(Leu) + 9 tRNA(Lys) + 3 tRNA(Met) + 8 tRNA(Phe) + 8 tRNA(Pro) + 3 tRNA(Ser) + 6 tRNA(Thr) + tRNA(Trp) + 6 tRNA(Val) + 8 tRNA(Asp) + 11 tRNA (Glu) + PAS_chr3_0244_peptide  (cytoplasm)

15784. r_PAS_chr3_0252_peptide_translation
   1830 H2O + 915 ATP + 915 GTP + 22 L-Tyrosyl-tRNA(Tyr) + 18 L-Alanyl-tRNA(Ala) + 20 L-Arginyl-tRNA(Arg) + 27 L-Asparaginyl-tRNA(Asn) + 4 L-Cysteinyl-tRNA(Cys) + 12 L-Glutaminyl-tRNA(Gln) + 35 Glycyl-tRNA(Gly) + 16 L-Histidyl-tRNA(His) + 30 L-Isoleucyl-tRNA(Ile) + 57 L-Leucyl-tRNA(Leu) + 23 L-Lysine-tRNA (Lys) + 11 L-Methionyl-tRNA (Met) + 21 L-Phenylalanyl-tRNA(Phe) + 16 L-Prolyl-tRNA(Pro) + 30 L-Seryl-tRNA(Ser) + 26 L-Threonyl-tRNA(Thr) + 8 L-Tryptophanyl-tRNA(Trp) + 35 L-Valyl-tRNA(Val) + 27 L-Aspartyl-tRNA(Asp) + 19 L-Glutamyl-tRNA(Glu) → 1830 H+ + 1830 Phosphate + 915 ADP + 915 GDP + 22 tRNA(Tyr) + 18 tRNA(Ala) + 20 tRNA(Arg) + 27 tRNA(Asn) + 4 tRNA(Cys) + 12 tRNA(Gln) + 35 tRNA(Gly) + 16 tRNA(His) + 30 tRNA(Ile) + 57 tRNA(Leu) + 23 tRNA(Lys) + 11 tRNA(Met) + 21 tRNA(Phe) + 16 tRNA(Pro) + 30 tRNA(Ser) + 26 tRNA(Thr) + 8 tRNA(Trp) + 35 tRNA(Val) + 27 tRNA(Asp) + 19 tRNA (Glu) + PAS_chr3_0252_peptide  (cytoplasm)

15785. r_PAS_chr3_0253_peptide_translation
   2098 H2O + 1049 ATP + 1049 GTP + 15 L-Tyrosyl-tRNA(Tyr) + 35 L-Alanyl-tRNA(Ala) + 23 L-Arginyl-tRNA(Arg) + 28 L-Asparaginyl-tRNA(Asn) + 5 L-Cysteinyl-tRNA(Cys) + 17 L-Glutaminyl-tRNA(Gln) + 36 Glycyl-tRNA(Gly) + 16 L-Histidyl-tRNA(His) + 33 L-Isoleucyl-tRNA(Ile) + 46 L-Leucyl-tRNA(Leu) + 33 L-Lysine-tRNA (Lys) + 11 L-Methionyl-tRNA (Met) + 24 L-Phenylalanyl-tRNA(Phe) + 33 L-Prolyl-tRNA(Pro) + 35 L-Seryl-tRNA(Ser) + 27 L-Threonyl-tRNA(Thr) + 5 L-Tryptophanyl-tRNA(Trp) + 36 L-Valyl-tRNA(Val) + 33 L-Aspartyl-tRNA(Asp) + 33 L-Glutamyl-tRNA(Glu) → 2098 H+ + 2098 Phosphate + 1049 ADP + 1049 GDP + 15 tRNA(Tyr) + 35 tRNA(Ala) + 23 tRNA(Arg) + 28 tRNA(Asn) + 5 tRNA(Cys) + 17 tRNA(Gln) + 36 tRNA(Gly) + 16 tRNA(His) + 33 tRNA(Ile) + 46 tRNA(Leu) + 33 tRNA(Lys) + 11 tRNA(Met) + 24 tRNA(Phe) + 33 tRNA(Pro) + 35 tRNA(Ser) + 27 tRNA(Thr) + 5 tRNA(Trp) + 36 tRNA(Val) + 33 tRNA(Asp) + 33 tRNA (Glu) + PAS_chr3_0253_peptide  (cytoplasm)

15786. r_PAS_chr3_0255_peptide_translation
   1210 H2O + 605 ATP + 605 GTP + 8 L-Tyrosyl-tRNA(Tyr) + 28 L-Alanyl-tRNA(Ala) + 13 L-Arginyl-tRNA(Arg) + 15 L-Asparaginyl-tRNA(Asn) + 2 L-Cysteinyl-tRNA(Cys) + 8 L-Glutaminyl-tRNA(Gln) + 30 Glycyl-tRNA(Gly) + 2 L-Histidyl-tRNA(His) + 19 L-Isoleucyl-tRNA(Ile) + 32 L-Leucyl-tRNA(Leu) + 23 L-Lysine-tRNA (Lys) + 6 L-Methionyl-tRNA (Met) + 23 L-Phenylalanyl-tRNA(Phe) + 14 L-Prolyl-tRNA(Pro) + 22 L-Seryl-tRNA(Ser) + 20 L-Threonyl-tRNA(Thr) + 3 L-Tryptophanyl-tRNA(Trp) + 13 L-Valyl-tRNA(Val) + 10 L-Aspartyl-tRNA(Asp) + 11 L-Glutamyl-tRNA(Glu) → 1210 H+ + 1210 Phosphate + 605 ADP + 605 GDP + 8 tRNA(Tyr) + 28 tRNA(Ala) + 13 tRNA(Arg) + 15 tRNA(Asn) + 2 tRNA(Cys) + 8 tRNA(Gln) + 30 tRNA(Gly) + 2 tRNA(His) + 19 tRNA(Ile) + 32 tRNA(Leu) + 23 tRNA(Lys) + 6 tRNA(Met) + 23 tRNA(Phe) + 14 tRNA(Pro) + 22 tRNA(Ser) + 20 tRNA(Thr) + 3 tRNA(Trp) + 13 tRNA(Val) + 10 tRNA(Asp) + 11 tRNA (Glu) + PAS_chr3_0255_peptide  (cytoplasm)

15787. r_PAS_chr3_0257_peptide_translation
   1010 H2O + 505 ATP + 505 GTP + 5 L-Tyrosyl-tRNA(Tyr) + 17 L-Alanyl-tRNA(Ala) + 13 L-Arginyl-tRNA(Arg) + 7 L-Asparaginyl-tRNA(Asn) + 4 L-Cysteinyl-tRNA(Cys) + 14 L-Glutaminyl-tRNA(Gln) + 17 Glycyl-tRNA(Gly) + 5 L-Histidyl-tRNA(His) + 16 L-Isoleucyl-tRNA(Ile) + 25 L-Leucyl-tRNA(Leu) + 23 L-Lysine-tRNA (Lys) + 9 L-Methionyl-tRNA (Met) + 4 L-Phenylalanyl-tRNA(Phe) + 17 L-Prolyl-tRNA(Pro) + 12 L-Seryl-tRNA(Ser) + 10 L-Threonyl-tRNA(Thr) + 2 L-Tryptophanyl-tRNA(Trp) + 16 L-Valyl-tRNA(Val) + 17 L-Aspartyl-tRNA(Asp) + 19 L-Glutamyl-tRNA(Glu) → 1010 H+ + 1010 Phosphate + 505 ADP + 505 GDP + 5 tRNA(Tyr) + 17 tRNA(Ala) + 13 tRNA(Arg) + 7 tRNA(Asn) + 4 tRNA(Cys) + 14 tRNA(Gln) + 17 tRNA(Gly) + 5 tRNA(His) + 16 tRNA(Ile) + 25 tRNA(Leu) + 23 tRNA(Lys) + 9 tRNA(Met) + 4 tRNA(Phe) + 17 tRNA(Pro) + 12 tRNA(Ser) + 10 tRNA(Thr) + 2 tRNA(Trp) + 16 tRNA(Val) + 17 tRNA(Asp) + 19 tRNA (Glu) + PAS_chr3_0257_peptide  (cytoplasm)

15788. r_PAS_chr3_0262_peptide_translation
   814 H2O + 407 ATP + 407 GTP + 6 L-Tyrosyl-tRNA(Tyr) + 10 L-Alanyl-tRNA(Ala) + 13 L-Arginyl-tRNA(Arg) + 10 L-Asparaginyl-tRNA(Asn) + 3 L-Cysteinyl-tRNA(Cys) + 5 L-Glutaminyl-tRNA(Gln) + 13 Glycyl-tRNA(Gly) + 4 L-Histidyl-tRNA(His) + 13 L-Isoleucyl-tRNA(Ile) + 23 L-Leucyl-tRNA(Leu) + 12 L-Lysine-tRNA (Lys) + 6 L-Methionyl-tRNA (Met) + 7 L-Phenylalanyl-tRNA(Phe) + 10 L-Prolyl-tRNA(Pro) + 11 L-Seryl-tRNA(Ser) + 11 L-Threonyl-tRNA(Thr) + 4 L-Tryptophanyl-tRNA(Trp) + 15 L-Valyl-tRNA(Val) + 13 L-Aspartyl-tRNA(Asp) + 14 L-Glutamyl-tRNA(Glu) → 814 H+ + 814 Phosphate + 407 ADP + 407 GDP + 6 tRNA(Tyr) + 10 tRNA(Ala) + 13 tRNA(Arg) + 10 tRNA(Asn) + 3 tRNA(Cys) + 5 tRNA(Gln) + 13 tRNA(Gly) + 4 tRNA(His) + 13 tRNA(Ile) + 23 tRNA(Leu) + 12 tRNA(Lys) + 6 tRNA(Met) + 7 tRNA(Phe) + 10 tRNA(Pro) + 11 tRNA(Ser) + 11 tRNA(Thr) + 4 tRNA(Trp) + 15 tRNA(Val) + 13 tRNA(Asp) + 14 tRNA (Glu) + PAS_chr3_0262_peptide  (cytoplasm)